Biosynthesis of amino acids - Halorubrum lacusprofundi
KEGG pathway hla01230
Organism: Halorubrum lacusprofundi (Prokaryotes > Archaea > Methanobacteriota > Halorubrum)
Derived from the reference map by orthology, which does not show that the pathway is active here.
Class: Pathway map

This map presents a modular architecture of the biosynthesis pathways of twenty amino acids, which may be viewed as consisting of the core part and its extensions. The core part is the KEGG module for conversion of three-carbon compounds from glyceraldehyde-3P to pyruvate, together with the pathways around serine and glycine. This KEGG module is the most conserved one in the KEGG MODULE database and is found in almost all the completely sequenced genomes. The extensions are the pathways containing the reaction modules RM001, RM033, RM032, and RM002 for biosynthesis of branched-chain amino acids (left) and basic amino acids (bottom), and the pathways for biosynthesis of histidine and aromatic amino acids (top right). It is interesting to note that the so-called essential amino acids that cannot be synthesized in human and other organisms generally appear in these extensions. Furthermore, the bottom extension of basic amino acids appears to be most divergent containing multiple pathways for lysine biosynthesis and multiple gene sets for arginine biosynthesis.

## Valine/isoleucine biosynthesis, pyruvate => valine / 2-oxobutanoate => isoleucine (module M00019, complete in this genome)
1. Pyruvate => (S)-2-Acetolactate. (S)-2-Acetolactate + CO2 <=> 2 Pyruvate (R00226, EC 2.2.1.6). Catalysed by acetolactate synthase I/II/III large subunit: Hlac_0875, Hlac_1536; acetolactate synthase I/III small subunit: Hlac_0874.
2. (S)-2-Acetolactate <=> 3-Hydroxy-3-methyl-2-oxobutanoic acid (R05071, EC 1.1.1.86). Catalysed by ketol-acid reductoisomerase: Hlac_0873.
3. 3-Hydroxy-3-methyl-2-oxobutanoic acid => (R)-2,3-Dihydroxy-3-methylbutanoate. (R)-2,3-Dihydroxy-3-methylbutanoate + NADP+ <=> 3-Hydroxy-3-methyl-2-oxobutanoic acid + NADPH + H+ (R04440, EC 1.1.1.86). Catalysed by ketol-acid reductoisomerase: Hlac_0873.
* Alternative to steps 2-3: (S)-2-Acetolactate => (R)-2,3-Dihydroxy-3-methylbutanoate. (R)-2,3-Dihydroxy-3-methylbutanoate + NADP+ <=> (S)-2-Acetolactate + NADPH + H+ (R04439, EC 1.1.1.86). Catalysed by ketol-acid reductoisomerase: Hlac_0873.
4. (R)-2,3-Dihydroxy-3-methylbutanoate => 3-Methyl-2-oxobutanoic acid. (R)-2,3-Dihydroxy-3-methylbutanoate <=> 3-Methyl-2-oxobutanoic acid + H2O (R04441, EC 4.2.1.9). Catalysed by dihydroxy-acid dehydratase: Hlac_1247.
5. 3-Methyl-2-oxobutanoic acid <=> L-Valine. L-Valine + 2-Oxoglutarate <=> 3-Methyl-2-oxobutanoic acid + L-Glutamate (R01214, EC 2.6.1.42). Catalysed by branched-chain amino acid aminotransferase: Hlac_0353, Hlac_0461.
6. New starting compound: 2-Oxobutanoate => (S)-2-Aceto-2-hydroxybutanoate. Pyruvate + 2-Oxobutanoate <=> (S)-2-Aceto-2-hydroxybutanoate + CO2 (R08648, EC 2.2.1.6). Catalysed by acetolactate synthase I/II/III large subunit: Hlac_0875, Hlac_1536; acetolactate synthase I/III small subunit: Hlac_0874.
7. (S)-2-Aceto-2-hydroxybutanoate <=> (R)-3-Hydroxy-3-methyl-2-oxopentanoate (R05069, EC 1.1.1.86). Catalysed by ketol-acid reductoisomerase: Hlac_0873.
8. (R)-3-Hydroxy-3-methyl-2-oxopentanoate => (R)-2,3-Dihydroxy-3-methylpentanoate. (R)-2,3-Dihydroxy-3-methylpentanoate + NADP+ <=> (R)-3-Hydroxy-3-methyl-2-oxopentanoate + NADPH + H+ (R05068, EC 1.1.1.86). Catalysed by ketol-acid reductoisomerase: Hlac_0873.
9. (R)-2,3-Dihydroxy-3-methylpentanoate => (S)-3-Methyl-2-oxopentanoic acid. (R)-2,3-Dihydroxy-3-methylpentanoate <=> (S)-3-Methyl-2-oxopentanoic acid + H2O (R05070, EC 4.2.1.9). Catalysed by dihydroxy-acid dehydratase: Hlac_1247.
10. (S)-3-Methyl-2-oxopentanoic acid <=> L-Isoleucine. L-Isoleucine + 2-Oxoglutarate <=> (S)-3-Methyl-2-oxopentanoic acid + L-Glutamate (R02199, EC 2.6.1.42). Catalysed by branched-chain amino acid aminotransferase: Hlac_0353, Hlac_0461.

## Histidine biosynthesis, PRPP => histidine (module M00026, complete in this genome)
1. 5-Phospho-alpha-D-ribose 1-diphosphate => 1-(5-Phospho-D-ribosyl)-ATP. 1-(5-Phospho-D-ribosyl)-ATP + Diphosphate <=> ATP + 5-Phospho-alpha-D-ribose 1-diphosphate (R01071, EC 2.4.2.17). Catalysed by ATP phosphoribosyltransferase: Hlac_2637.
2. 1-(5-Phospho-D-ribosyl)-ATP => Phosphoribosyl-AMP. 1-(5-Phospho-D-ribosyl)-ATP + H2O <=> Phosphoribosyl-AMP + Diphosphate (R04035, EC 3.6.1.31). Catalysed by phosphoribosyl-ATP pyrophosphohydrolase: Hlac_0369.
3. Phosphoribosyl-AMP => 5-(5-Phospho-D-ribosylaminoformimino)-1-(5-phosphoribosyl)-imidazole-4-carboxamide. Phosphoribosyl-AMP + H2O <=> 5-(5-Phospho-D-ribosylaminoformimino)-1-(5-phosphoribosyl)-imidazole-4-carboxamide (R04037, EC 3.5.4.19). Catalysed by phosphoribosyl-AMP cyclohydrolase: Hlac_2182.
4. 5-(5-Phospho-D-ribosylaminoformimino)-1-(5-phosphoribosyl)-imidazole-4-carboxamide <=> N-(5'-Phospho-D-1'-ribulosylformimino)-5-amino-1-(5''-phospho-D-ribosyl)-4-imidazolecarboxamide (R04640, EC 5.3.1.16). Catalysed by phosphoribosylformimino-5-aminoimidazole carboxamide ribotide isomerase: Hlac_2699.
5. N-(5'-Phospho-D-1'-ribulosylformimino)-5-amino-1-(5''-phospho-D-ribosyl)-4-imidazolecarboxamide => D-erythro-1-(Imidazol-4-yl)glycerol 3-phosphate. N-(5'-Phospho-D-1'-ribulosylformimino)-5-amino-1-(5''-phospho-D-ribosyl)-4-imidazolecarboxamide + L-Glutamine <=> D-erythro-1-(Imidazol-4-yl)glycerol 3-phosphate + 1-(5'-Phosphoribosyl)-5-amino-4-imidazolecarboxamide + L-Glutamate (R04558, EC 4.3.2.10). Catalysed by imidazole glycerol-phosphate synthase subunit HisF: Hlac_0547; imidazole glycerol-phosphate synthase subunit HisH: Hlac_0375.
6. D-erythro-1-(Imidazol-4-yl)glycerol 3-phosphate => 3-(Imidazol-4-yl)-2-oxopropyl phosphate. D-erythro-1-(Imidazol-4-yl)glycerol 3-phosphate <=> 3-(Imidazol-4-yl)-2-oxopropyl phosphate + H2O (R03457, EC 4.2.1.19). Catalysed by imidazoleglycerol-phosphate dehydratase: Hlac_2701.
7. 3-(Imidazol-4-yl)-2-oxopropyl phosphate => L-Histidinol phosphate. L-Histidinol phosphate + 2-Oxoglutarate <=> 3-(Imidazol-4-yl)-2-oxopropyl phosphate + L-Glutamate (R03243, EC 2.6.1.9). Catalysed by histidinol-phosphate aminotransferase: Hlac_1344.
8. L-Histidinol phosphate => L-Histidinol. L-Histidinol phosphate + H2O <=> L-Histidinol + Orthophosphate (R03013, EC 3.1.3.15). Catalysed by histidinol-phosphatase (PHP family): Hlac_1354.
9. L-Histidinol => L-Histidinal. L-Histidinol + NAD+ <=> L-Histidinal + NADH + H+ (R03012, EC 1.1.1.23). Catalysed by histidinol dehydrogenase: Hlac_2478.
10. L-Histidinal => L-Histidine. L-Histidinal + H2O + NAD+ <=> L-Histidine + NADH + H+ (R01163, EC 1.1.1.23). Catalysed by histidinol dehydrogenase: Hlac_2478.

## Glycolysis, core module involving three-carbon compounds (module M00002, complete in this genome)
1. Glycerone phosphate <=> D-Glyceraldehyde 3-phosphate. D-Glyceraldehyde 3-phosphate <=> Glycerone phosphate (R01015, EC 5.3.1.1). Catalysed by triosephosphate isomerase (TIM): Hlac_0683.
2. D-Glyceraldehyde 3-phosphate <=> 3-Phospho-D-glyceroyl phosphate. D-Glyceraldehyde 3-phosphate + Orthophosphate + NAD+ <=> 3-Phospho-D-glyceroyl phosphate + NADH + H+ (R01061, EC 1.2.1.12, 1.2.1.59). Catalysed by glyceraldehyde 3-phosphate dehydrogenase (phosphorylating): Hlac_2371; glyceraldehyde-3-phosphate dehydrogenase (NAD(P)+) (phosphorylating): Hlac_1672. Alternatively: D-Glyceraldehyde 3-phosphate + Orthophosphate + NADP+ <=> 3-Phospho-D-glyceroyl phosphate + NADPH + H+ (R01063, EC 1.2.1.59). Catalysed by glyceraldehyde-3-phosphate dehydrogenase (NAD(P)+) (phosphorylating): Hlac_1672.
3. 3-Phospho-D-glyceroyl phosphate <=> 3-Phospho-D-glycerate. ATP + 3-Phospho-D-glycerate <=> ADP + 3-Phospho-D-glyceroyl phosphate (R01512, EC 2.7.2.3). Catalysed by phosphoglycerate kinase: Hlac_2372.
4. 3-Phospho-D-glycerate <=> 2-Phospho-D-glycerate. 2-Phospho-D-glycerate <=> 3-Phospho-D-glycerate (R01518, EC 5.4.2.12). Catalysed by 2,3-bisphosphoglycerate-independent phosphoglycerate mutase: Hlac_1851.
5. 2-Phospho-D-glycerate <=> Phosphoenolpyruvate. 2-Phospho-D-glycerate <=> Phosphoenolpyruvate + H2O (R00658, EC 4.2.1.11). Catalysed by enolase 1/2/3: Hlac_1825.
6. Phosphoenolpyruvate => Pyruvate. ATP + Pyruvate <=> ADP + Phosphoenolpyruvate (R00200, EC 2.7.1.40). Catalysed by pyruvate kinase: Hlac_0562.

## Tryptophan biosynthesis, chorismate => tryptophan (module M00023, complete in this genome)
1. Chorismate => Anthranilate. Chorismate + Ammonia <=> Anthranilate + Pyruvate + H2O (R00985, EC 4.1.3.27). Catalysed by anthranilate synthase component I: Hlac_0459, Hlac_1941; anthranilate synthase component II: Hlac_0460, Hlac_1942. Alternatively: Chorismate + L-Glutamine <=> Anthranilate + Pyruvate + L-Glutamate (R00986, EC 4.1.3.27). Catalysed by anthranilate synthase component I: Hlac_0459, Hlac_1941; anthranilate synthase component II: Hlac_0460, Hlac_1942.
2. Anthranilate => N-(5-Phospho-D-ribosyl)anthranilate. N-(5-Phospho-D-ribosyl)anthranilate + Diphosphate <=> Anthranilate + 5-Phospho-alpha-D-ribose 1-diphosphate (R01073, EC 2.4.2.18). Catalysed by anthranilate phosphoribosyltransferase: Hlac_0088, Hlac_1939.
3. N-(5-Phospho-D-ribosyl)anthranilate <=> 1-(2-Carboxyphenylamino)-1-deoxy-D-ribulose 5-phosphate (R03509, EC 5.3.1.24). Catalysed by phosphoribosylanthranilate isomerase: Hlac_1940.
4. 1-(2-Carboxyphenylamino)-1-deoxy-D-ribulose 5-phosphate => Indoleglycerol phosphate. 1-(2-Carboxyphenylamino)-1-deoxy-D-ribulose 5-phosphate <=> Indoleglycerol phosphate + CO2 + H2O (R03508, EC 4.1.1.48). Catalysed by indole-3-glycerol phosphate synthase: Hlac_1271.
5. Indoleglycerol phosphate => L-Tryptophan. L-Serine + Indoleglycerol phosphate <=> L-Tryptophan + D-Glyceraldehyde 3-phosphate + H2O (R02722, EC 4.2.1.20). Catalysed by tryptophan synthase alpha chain: Hlac_1273; tryptophan synthase beta chain: Hlac_1272.

## Threonine biosynthesis, aspartate => homoserine => threonine (module M00018, complete in this genome)
1. L-Aspartate => 4-Phospho-L-aspartate. ATP + L-Aspartate <=> ADP + 4-Phospho-L-aspartate (R00480, EC 2.7.2.4). Catalysed by aspartate kinase: Hlac_2743.
2. 4-Phospho-L-aspartate => L-Aspartate 4-semialdehyde. L-Aspartate 4-semialdehyde + Orthophosphate + NADP+ <=> 4-Phospho-L-aspartate + NADPH + H+ (R02291, EC 1.2.1.11). Catalysed by aspartate-semialdehyde dehydrogenase: Hlac_1745.
3. L-Aspartate 4-semialdehyde => L-Homoserine. L-Homoserine + NAD+ <=> L-Aspartate 4-semialdehyde + NADH + H+ (R01773, EC 1.1.1.3). Catalysed by homoserine dehydrogenase: Hlac_0155. Alternatively: L-Homoserine + NADP+ <=> L-Aspartate 4-semialdehyde + NADPH + H+ (R01775, EC 1.1.1.3). Catalysed by homoserine dehydrogenase: Hlac_0155.
4. L-Homoserine => O-Phospho-L-homoserine. ATP + L-Homoserine <=> ADP + O-Phospho-L-homoserine (R01771, EC 2.7.1.39). Catalysed by homoserine kinase: Hlac_2302.
5. O-Phospho-L-homoserine => L-Threonine. O-Phospho-L-homoserine + H2O <=> L-Threonine + Orthophosphate (R01466, EC 4.2.3.1). Catalysed by threonine synthase: Hlac_0942, Hlac_1608, Hlac_2719.

## Ornithine biosynthesis, mediated by LysW, glutamate => ornithine (module M00763, complete in this genome)
1. L-Glutamate => LysW-L-glutamate. L-Glutamate + alpha-Aminoadipate carrier protein LysW + ATP <=> LysW-L-glutamate + ADP + Orthophosphate (R10929, EC 6.3.2.60). Catalysed by glutamate---[amino group carrier protein] ligase: Hlac_2616.
2. LysW-L-glutamate => LysW-L-glutamyl 5-phosphate. LysW-L-glutamate + ATP <=> LysW-L-glutamyl 5-phosphate + ADP (R10930, EC 2.7.2.19). Catalysed by [amino group carrier protein]-L-2-aminoadipate/L-glutamate 6-kinase: Hlac_2614.
3. LysW-L-glutamyl 5-phosphate => LysW-L-glutamate 5-semialdehyde. LysW-L-glutamyl 5-phosphate + NADPH + H+ <=> LysW-L-glutamate 5-semialdehyde + NADP+ + Orthophosphate (R10931, EC 1.2.1.106). Catalysed by [amino group carrier protein]-6-phospho-L-2-aminoadipate/5-phospho-L-glutamate reductase: Hlac_2615.
4. LysW-L-glutamate 5-semialdehyde => LysW-L-ornithine. LysW-L-glutamate 5-semialdehyde + L-Glutamate <=> LysW-L-ornithine + 2-Oxoglutarate (R10932, EC 2.6.1.-). Catalysed by [amino-group carrier protein]-gamma-(L-lysyl/L-ornithyl)-L-glutamate aminotransferase: Hlac_2613.
5. LysW-L-ornithine => L-Ornithine. LysW-L-ornithine + H2O <=> L-Ornithine + alpha-Aminoadipate carrier protein LysW (R10933, EC 3.5.1.132). Catalysed by [amino group carrier protein]-lysine/ornithine hydrolase: Hlac_2612.

## Isoleucine biosynthesis, pyruvate => 2-oxobutanoate (module M00535, complete in this genome)
1. Pyruvate => (R)-2-Methylmalate. Acetyl-CoA + Pyruvate + H2O <=> (R)-2-Methylmalate + CoA (R07399, EC 2.3.3.21). Catalysed by (R)-citramalate synthase: Hlac_0588.
2. (R)-2-Methylmalate => 2-Methylmaleate. (R)-2-Methylmalate <=> 2-Methylmaleate + H2O (R03896, EC 4.2.1.35). Catalysed by 3-isopropylmalate/(R)-2-methylmalate dehydratase large subunit: Hlac_0872, Hlac_1102; 3-isopropylmalate/(R)-2-methylmalate dehydratase small subunit: Hlac_0871, Hlac_1103.
3. 2-Methylmaleate => D-erythro-3-Methylmalate. 2-Methylmaleate + H2O <=> D-erythro-3-Methylmalate (R03898, EC 4.2.1.35). Catalysed by 3-isopropylmalate/(R)-2-methylmalate dehydratase large subunit: Hlac_0872, Hlac_1102; 3-isopropylmalate/(R)-2-methylmalate dehydratase small subunit: Hlac_0871, Hlac_1103.
4. D-erythro-3-Methylmalate => 2-Oxobutanoate. 2-Oxobutanoate + CO2 + NADH + H+ <=> D-erythro-3-Methylmalate + NAD+ (R00994, EC 1.1.1.85). Catalysed by 3-isopropylmalate dehydrogenase: Hlac_0870.

## Citrate cycle, first carbon oxidation, oxaloacetate => 2-oxoglutarate (module M00010, complete in this genome)
1. Oxaloacetate + Acetyl-CoA => Citrate. Citrate + CoA <=> Acetyl-CoA + H2O + Oxaloacetate (R00351, EC 2.3.3.1, 2.3.3.5). Catalysed by citrate synthase: Hlac_0723.
2. Citrate => Isocitrate. Citrate <=> cis-Aconitate + H2O (R01325, EC 4.2.1.3). Catalysed by aconitate hydratase: Hlac_0098, Hlac_3040. Then: Isocitrate <=> cis-Aconitate + H2O (R01900, EC 4.2.1.3). Catalysed by aconitate hydratase: Hlac_0098, Hlac_3040. Alternatively: Citrate <=> Isocitrate (R01324, EC 4.2.1.3). Catalysed by aconitate hydratase: Hlac_0098, Hlac_3040.
3. Isocitrate => 2-Oxoglutarate. Isocitrate + NADP+ <=> Oxalosuccinate + NADPH + H+ (R01899, EC 1.1.1.42). Catalysed by isocitrate dehydrogenase: Hlac_2330. Then: Oxalosuccinate <=> 2-Oxoglutarate + CO2 (R00268, EC 1.1.1.42). Catalysed by isocitrate dehydrogenase: Hlac_2330. Alternatively: Isocitrate + NADP+ <=> 2-Oxoglutarate + CO2 + NADPH + H+ (R00267, EC 1.1.1.42). Catalysed by isocitrate dehydrogenase: Hlac_2330.

## Arginine biosynthesis, ornithine => arginine (module M00844, complete in this genome)
1. Carbamoyl phosphate + L-Ornithine => L-Citrulline. Carbamoyl phosphate + L-Ornithine <=> Orthophosphate + L-Citrulline (R01398, EC 2.1.3.3). Catalysed by ornithine carbamoyltransferase: Hlac_2611.
2. L-Citrulline + L-Aspartate => N-(L-Arginino)succinate. ATP + L-Citrulline + L-Aspartate <=> AMP + Diphosphate + N-(L-Arginino)succinate (R01954, EC 6.3.4.5). Catalysed by argininosuccinate synthase: Hlac_2619.
3. N-(L-Arginino)succinate => L-Arginine + Fumarate. N-(L-Arginino)succinate <=> Fumarate + L-Arginine (R01086, EC 4.3.2.1). Catalysed by argininosuccinate lyase: Hlac_2618.

## Lysine biosynthesis, succinyl-DAP pathway, aspartate => lysine (module M00016, partly present)
1. L-Aspartate => 4-Phospho-L-aspartate. Reaction R00480 (Hlac_2743), as in step 1 of module M00018.
2. 4-Phospho-L-aspartate => L-Aspartate 4-semialdehyde. Reaction R02291 (Hlac_1745), as in step 2 of module M00018.
3. L-Aspartate 4-semialdehyde => (2S,4S)-4-Hydroxy-2,3,4,5-tetrahydrodipicolinate. L-Aspartate 4-semialdehyde + Pyruvate <=> (2S,4S)-4-Hydroxy-2,3,4,5-tetrahydrodipicolinate + H2O (R10147, EC 4.3.3.7). Catalysed by 4-hydroxy-tetrahydrodipicolinate synthase: Hlac_0556, Hlac_0667.
4. (2S,4S)-4-Hydroxy-2,3,4,5-tetrahydrodipicolinate => 2,3,4,5-Tetrahydrodipicolinate. 2,3,4,5-Tetrahydrodipicolinate + NAD+ + H2O <=> (2S,4S)-4-Hydroxy-2,3,4,5-tetrahydrodipicolinate + NADH + H+ (R04198, EC 1.17.1.8). Catalysed by 4-hydroxy-tetrahydrodipicolinate reductase: Hlac_0668. Alternatively: 2,3,4,5-Tetrahydrodipicolinate + NADP+ + H2O <=> (2S,4S)-4-Hydroxy-2,3,4,5-tetrahydrodipicolinate + NADPH + H+ (R04199, EC 1.17.1.8). Catalysed by 4-hydroxy-tetrahydrodipicolinate reductase: Hlac_0668.
5. 2,3,4,5-Tetrahydrodipicolinate => N-Succinyl-2-L-amino-6-oxoheptanedioate. Succinyl-CoA + 2,3,4,5-Tetrahydrodipicolinate + H2O <=> CoA + N-Succinyl-2-L-amino-6-oxoheptanedioate (R04365, EC 2.3.1.117). Catalysed by 2,3,4,5-tetrahydropyridine-2,6-dicarboxylate N-succinyltransferase: Hlac_0669.
6. N-Succinyl-2-L-amino-6-oxoheptanedioate => N-Succinyl-LL-2,6-diaminoheptanedioate. Reaction R04475. No gene is listed for this step.
7. N-Succinyl-LL-2,6-diaminoheptanedioate => LL-2,6-Diaminoheptanedioate. N-Succinyl-LL-2,6-diaminoheptanedioate + H2O <=> Succinate + LL-2,6-Diaminoheptanedioate (R02734, EC 3.5.1.18). Catalysed by succinyl-diaminopimelate desuccinylase: Hlac_0672, Hlac_2425, Hlac_3448.
8. LL-2,6-Diaminoheptanedioate <=> meso-2,6-Diaminoheptanedioate (R02735, EC 5.1.1.7). Catalysed by diaminopimelate epimerase: Hlac_0671.
9. meso-2,6-Diaminoheptanedioate => L-Lysine. meso-2,6-Diaminoheptanedioate <=> L-Lysine + CO2 (R00451, EC 4.1.1.20). Catalysed by diaminopimelate decarboxylase: Hlac_0670.

## Methionine biosynthesis, aspartate => homoserine => methionine (module M00017, partly present)
1. L-Aspartate => 4-Phospho-L-aspartate. Reaction R00480 (Hlac_2743), as in step 1 of module M00018.
2. 4-Phospho-L-aspartate => L-Aspartate 4-semialdehyde. Reaction R02291 (Hlac_1745), as in step 2 of module M00018.
3. L-Aspartate 4-semialdehyde => L-Homoserine. Reaction R01773 (Hlac_0155), as in step 3 of module M00018. Alternatively: Reaction R01775 (Hlac_0155), as in step 3 of module M00018.
4. L-Homoserine => O-Succinyl-L-homoserine. Succinyl-CoA + L-Homoserine <=> CoA + O-Succinyl-L-homoserine (R01777, EC 2.3.1.46). Catalysed by homoserine O-acetyltransferase/O-succinyltransferase: Hlac_2550.
5. O-Succinyl-L-homoserine => L-Cystathionine. Reaction R03260. No gene is listed for this step.
6. From the product of step 3: L-Homoserine => O-Phospho-L-homoserine. Reaction R01771 (Hlac_2302), as in step 4 of module M00018.
7. O-Phospho-L-homoserine => L-Cystathionine. Reaction R13363. No gene is listed for this step.
8. L-Cystathionine => L-Homocysteine. Reaction R01286. No gene is listed for this step.
9. L-Homocysteine => L-Methionine. 5-Methyltetrahydropteroyltri-L-glutamate + L-Homocysteine <=> Tetrahydropteroyltri-L-glutamate + L-Methionine (R04405, EC 2.1.1.14). Catalysed by 5-methyltetrahydropteroyltriglutamate--homocysteine methyltransferase: Hlac_2107, Hlac_2108.

## Shikimate pathway, phosphoenolpyruvate + erythrose-4P => chorismate (module M00022, partly present)
1. Phosphoenolpyruvate + D-Erythrose 4-phosphate => 2-Dehydro-3-deoxy-D-arabino-heptonate 7-phosphate. Reaction R01826. No gene is listed for this step.
2. 2-Dehydro-3-deoxy-D-arabino-heptonate 7-phosphate => 3-Dehydroquinate. Reaction R03083. No gene is listed for this step.
3. 3-Dehydroquinate => 3-Dehydroshikimate. 3-Dehydroquinate <=> 3-Dehydroshikimate + H2O (R03084, EC 4.2.1.10). Catalysed by 3-dehydroquinate dehydratase I: Hlac_0600.
4. 3-Dehydroshikimate => Shikimate. Shikimate + NADP+ <=> 3-Dehydroshikimate + NADPH + H+ (R02413, EC 1.1.1.25). Catalysed by shikimate dehydrogenase: Hlac_0456.
5. Shikimate => Shikimate 3-phosphate. ATP + Shikimate <=> ADP + Shikimate 3-phosphate (R02412, EC 2.7.1.71). Catalysed by shikimate kinase: Hlac_1876.
6. Shikimate 3-phosphate => 5-O-(1-Carboxyvinyl)-3-phosphoshikimate. Phosphoenolpyruvate + Shikimate 3-phosphate <=> Orthophosphate + 5-O-(1-Carboxyvinyl)-3-phosphoshikimate (R03460, EC 2.5.1.19). Catalysed by 3-phosphoshikimate 1-carboxyvinyltransferase: Hlac_0687.
7. 5-O-(1-Carboxyvinyl)-3-phosphoshikimate => Chorismate. 5-O-(1-Carboxyvinyl)-3-phosphoshikimate <=> Chorismate + Orthophosphate (R01714, EC 4.2.3.5). Catalysed by chorismate synthase: Hlac_1114.

## Lysine biosynthesis, mediated by LysW, 2-aminoadipate => lysine (module M00031, partly present)
1. L-2-Aminoadipate => LysW-gamma-L-alpha-aminoadipate. Reaction R09775. No gene is listed for this step.
2. LysW-gamma-L-alpha-aminoadipate => LysW-gamma-L-alpha-aminoadipyl 6-phosphate. LysW-gamma-L-alpha-aminoadipate + ATP <=> LysW-gamma-L-alpha-aminoadipyl 6-phosphate + ADP (R09776, EC 2.7.2.17). Catalysed by [amino group carrier protein]-L-2-aminoadipate/L-glutamate 6-kinase: Hlac_2614.
3. LysW-gamma-L-alpha-aminoadipyl 6-phosphate => LysW-gamma-L-alpha-aminoadipate 6-semialdehyde. LysW-gamma-L-alpha-aminoadipyl 6-phosphate + NADPH + H+ <=> LysW-gamma-L-alpha-aminoadipate 6-semialdehyde + NADP+ + Orthophosphate (R09777, EC 1.2.1.103). Catalysed by [amino group carrier protein]-6-phospho-L-2-aminoadipate/5-phospho-L-glutamate reductase: Hlac_2615.
4. LysW-gamma-L-alpha-aminoadipate 6-semialdehyde => LysW-gamma-L-lysine. LysW-gamma-L-alpha-aminoadipate 6-semialdehyde + L-Glutamate <=> LysW-gamma-L-lysine + 2-Oxoglutarate (R09778, EC 2.6.1.118). Catalysed by [amino-group carrier protein]-gamma-(L-lysyl/L-ornithyl)-L-glutamate aminotransferase: Hlac_2613.
5. LysW-gamma-L-lysine => L-Lysine. LysW-gamma-L-lysine + H2O <=> L-Lysine + alpha-Aminoadipate carrier protein LysW (R09779, EC 3.5.1.130). Catalysed by [amino group carrier protein]-lysine/ornithine hydrolase: Hlac_2612.

## Phenylalanine biosynthesis, chorismate => phenylpyruvate => phenylalanine (module M00024, partly present)
1. Chorismate <=> Prephenate (R01715, EC 5.4.99.5). Catalysed by chorismate mutase: Hlac_1875.
2. Prephenate => Phenylpyruvate. Prephenate <=> Phenylpyruvate + H2O + CO2 (R01373, EC 4.2.1.51). Catalysed by prephenate dehydratase: Hlac_0264.
3. Phenylpyruvate => L-Phenylalanine. L-Phenylalanine + 2-Oxoglutarate <=> Phenylpyruvate + L-Glutamate (R00694, EC 2.6.1.1, 2.6.1.9). Catalysed by aspartate aminotransferase: Hlac_0832, Hlac_0930, Hlac_1393; histidinol-phosphate aminotransferase: Hlac_1344.

## Tyrosine biosynthesis, chorismate => HPP => tyrosine (module M00025, partly present)
1. Chorismate => Prephenate. Reaction R01715 (Hlac_1875), as in step 1 of module M00024.
2. Prephenate => 3-(4-Hydroxyphenyl)pyruvate. Prephenate + NAD+ <=> 3-(4-Hydroxyphenyl)pyruvate + CO2 + NADH + H+ (R01728, EC 1.3.1.12). Catalysed by prephenate dehydrogenase: Hlac_1779.
3. 3-(4-Hydroxyphenyl)pyruvate => L-Tyrosine. L-Tyrosine + 2-Oxoglutarate <=> 3-(4-Hydroxyphenyl)pyruvate + L-Glutamate (R00734, EC 2.6.1.1, 2.6.1.9). Catalysed by aspartate aminotransferase: Hlac_0832, Hlac_0930, Hlac_1393; histidinol-phosphate aminotransferase: Hlac_1344.

## Serine biosynthesis, glycerate-3P => serine (module M00020, partly present)
1. 3-Phospho-D-glycerate <=> 3-Phosphonooxypyruvate. 3-Phospho-D-glycerate + NAD+ <=> 3-Phosphonooxypyruvate + NADH + H+ (R01513, EC 1.1.1.95). Catalysed by D-3-phosphoglycerate dehydrogenase / 2-oxoglutarate reductase: Hlac_0393, Hlac_2722.
2. 3-Phosphonooxypyruvate <=> O-Phospho-L-serine. Reaction R04173. No gene is listed for this step.
3. O-Phospho-L-serine => L-Serine. O-Phospho-L-serine + H2O <=> L-Serine + Orthophosphate (R00582, EC 3.1.3.3). Catalysed by phosphoserine phosphatase: Hlac_2730.

## Further reactions
* L-Glutamate => N-Acetyl-L-glutamate. Acetyl-CoA + L-Glutamate <=> CoA + N-Acetyl-L-glutamate (R00259, EC 2.3.1.1). Catalysed by amino-acid N-acetyltransferase: Hlac_1412.
* N-Acetyl-L-citrulline => L-Citrulline. N-Acetyl-L-citrulline + H2O <=> Acetate + L-Citrulline (R09107, EC 3.5.1.16). Catalysed by acetylornithine deacetylase: Hlac_0829, Hlac_2664, Hlac_2920.
* L-Threonine => 2-Oxobutanoate. L-Threonine <=> 2-Oxobutanoate + Ammonia (R00996, EC 4.3.1.19). Catalysed by threonine dehydratase: Hlac_0289, Hlac_0349.
* L-Methionine => S-Adenosyl-L-methionine. Orthophosphate + Diphosphate + S-Adenosyl-L-methionine <=> ATP + L-Methionine + H2O (R00177, EC 2.5.1.6). Catalysed by S-adenosylmethionine synthetase: Hlac_1394.
* L-Homocysteine => L-Cystathionine. O-Acetyl-L-serine + L-Homocysteine <=> L-Cystathionine + Acetate (R10305, EC 2.5.1.134). Catalysed by cystathionine beta-synthase (O-acetyl-L-serine): Hlac_1763.
* L-Cystathionine => L-Cysteine. L-Cystathionine + H2O <=> L-Cysteine + Ammonia + 2-Oxobutanoate (R01001, EC 4.4.1.1). Catalysed by cystathionine gamma-lyase: Hlac_1546.
* N-Acetylornithine => L-Ornithine. N-Acetylornithine + H2O <=> Acetate + L-Ornithine (R00669, EC 3.5.1.16). Catalysed by acetylornithine deacetylase: Hlac_0829, Hlac_2664, Hlac_2920.
* L-Arginine => L-Ornithine + Urea. L-Arginine + H2O <=> L-Ornithine + Urea (R00551, EC 3.5.3.1). Catalysed by arginase: Hlac_0934.
* D-Ribulose 5-phosphate <=> D-Ribose 5-phosphate. D-Ribose 5-phosphate <=> D-Ribulose 5-phosphate (R01056, EC 5.3.1.6). Catalysed by ribose 5-phosphate isomerase A: Hlac_2632.
* D-Fructose 1,6-bisphosphate <=> D-Glyceraldehyde 3-phosphate. D-Fructose 1,6-bisphosphate <=> Glycerone phosphate + D-Glyceraldehyde 3-phosphate (R01068, EC 4.1.2.13). Catalysed by fructose-bisphosphate aldolase, class I: Hlac_2459; fructose-bisphosphate aldolase / 2-amino-3,7-dideoxy-D-threo-hept-6-ulosonate synthase: Hlac_1274.
* L-Arogenate => L-Phenylalanine. L-Arogenate <=> L-Phenylalanine + H2O + CO2 (R00691, EC 4.2.1.51). Catalysed by prephenate dehydratase: Hlac_0264.
* O-Acetyl-L-serine + Hydrogen sulfide => L-Cysteine. O-Acetyl-L-serine + Hydrogen sulfide <=> L-Cysteine + Acetate (R00897, EC 2.5.1.47). Catalysed by cysteine synthase: Hlac_1358.
* D-Ribose 5-phosphate => 5-Phospho-alpha-D-ribose 1-diphosphate. ATP + D-Ribose 5-phosphate <=> AMP + 5-Phospho-alpha-D-ribose 1-diphosphate (R01049, EC 2.7.6.1). Catalysed by ribose-phosphate pyrophosphokinase: Hlac_2178.
* L-Aspartate 4-semialdehyde => L-2,4-Diaminobutanoate. L-Glutamate + L-Aspartate 4-semialdehyde <=> 2-Oxoglutarate + L-2,4-Diaminobutanoate (R06977, EC 2.6.1.76). Catalysed by diaminobutyrate-2-oxoglutarate transaminase: Hlac_1048.
* 3-Methyl-2-oxobutanoic acid => alpha-Isopropylmalate. alpha-Isopropylmalate + CoA <=> Acetyl-CoA + 3-Methyl-2-oxobutanoic acid + H2O (R01213, EC 2.3.3.13). Catalysed by 2-isopropylmalate synthase: Hlac_0876.
* alpha-Isopropylmalate => (2R,3S)-3-Isopropylmalate. (2R,3S)-3-Isopropylmalate <=> alpha-Isopropylmalate (R10170, EC 4.2.1.33). Catalysed by 3-isopropylmalate/(R)-2-methylmalate dehydratase large subunit: Hlac_0872, Hlac_1102; 3-isopropylmalate/(R)-2-methylmalate dehydratase small subunit: Hlac_0871, Hlac_1103.
* (2R,3S)-3-Isopropylmalate => 4-Methyl-2-oxopentanoate. (2R,3S)-3-Isopropylmalate + NAD+ <=> 4-Methyl-2-oxopentanoate + CO2 + NADH + H+ (R10052, EC 1.1.1.85). Catalysed by 3-isopropylmalate dehydrogenase: Hlac_0870.
* L-Aspartate <=> Oxaloacetate. L-Aspartate + 2-Oxoglutarate <=> Oxaloacetate + L-Glutamate (R00355, EC 2.6.1.1). Catalysed by aspartate aminotransferase: Hlac_0832, Hlac_0930, Hlac_1393.
* L-Aspartate => L-Asparagine. ATP + L-Aspartate + L-Glutamine + H2O <=> AMP + Diphosphate + L-Asparagine + L-Glutamate (R00578, EC 6.3.5.4). Catalysed by asparagine synthase (glutamine-hydrolysing): Hlac_0611.
* L-Glutamate => L-Glutamine. ATP + L-Glutamate + Ammonia <=> ADP + Orthophosphate + L-Glutamine (R00253, EC 6.3.1.2). Catalysed by glutamine synthetase: Hlac_2374.
* L-Threonine <=> Glycine. L-Threonine <=> Glycine + Acetaldehyde (R00751, EC 4.1.2.48). Catalysed by threonine aldolase: Hlac_1281.
* Glycine <=> L-Serine. 5,10-Methylenetetrahydrofolate + Glycine + H2O <=> Tetrahydrofolate + L-Serine (R00945, EC 2.1.2.1). Catalysed by glycine hydroxymethyltransferase: Hlac_2034.
* L-Serine => Pyruvate. L-Serine <=> Pyruvate + Ammonia (R00220, EC 4.3.1.19). Catalysed by threonine dehydratase: Hlac_0289, Hlac_0349.
* O-Phospho-L-serine => L-Cysteine. O-Phospho-L-serine + Hydrogen sulfide <=> L-Cysteine + Orthophosphate (R07274, EC 2.5.1.47). Catalysed by cysteine synthase: Hlac_1358.
* L-Histidinol => L-Histidine. L-Histidinol + 2 NAD+ + H2O <=> L-Histidine + 2 NADH + 2 H+ (R01158, EC 1.1.1.23). Catalysed by histidinol dehydrogenase: Hlac_2478.
* L-Leucine <=> 4-Methyl-2-oxopentanoate. L-Leucine + 2-Oxoglutarate <=> 4-Methyl-2-oxopentanoate + L-Glutamate (R01090, EC 2.6.1.42). Catalysed by branched-chain amino acid aminotransferase: Hlac_0353, Hlac_0461.

## Modules complete in this genome
* Valine/isoleucine biosynthesis, pyruvate => valine / 2-oxobutanoate => isoleucine (M00019)
* Tryptophan biosynthesis, chorismate => tryptophan (M00023)
* Histidine biosynthesis, PRPP => histidine (M00026)
* Citrate cycle, first carbon oxidation, oxaloacetate => 2-oxoglutarate (M00010)
* Glycolysis, core module involving three-carbon compounds (M00002)
* PRPP biosynthesis, ribose-5P => PRPP (M00005)
* Threonine biosynthesis, aspartate => homoserine => threonine (M00018)
* Ornithine biosynthesis, mediated by LysW, glutamate => ornithine (M00763)
* Isoleucine biosynthesis, pyruvate => 2-oxobutanoate (M00535)
* Isoleucine biosynthesis, threonine => 2-oxobutanoate => isoleucine (M00570)
* Leucine biosynthesis, 2-oxoisovalerate => 2-oxoisocaproate (M00432)
* Arginine biosynthesis, ornithine => arginine (M00844)
